One subsystem of Path2Models BMID000000141858, a genome-scale metabolic model of Bifidobacterium animalis subsp. lactis CNCM I-2494: 7 reactions and 6 genes.
The model assigns no subsystems; reactions are grouped by the KEGG pathway of their KEGG reaction, so a group may be only a fragment of its pathway. Arrows are two-way because the pipeline did not curate directions.

- CO(2) + 3-Oxostearoyl-[acp] + holo-[acyl-carrier protein] <=> carboxyacetyl-[acyl-carrier protein] + palmitoyl-[acyl-carrier protein] in the intracellular. R07762 (EC 2.3.1.179, 2.3.1.199, 2.3.1.41), encoded by BALAC2494_00812.
- H(+) + 3-Oxostearoyl-[acp] + NADPH <=> 3-Hydroxyoctadecanoyl-[acp] + NADP(+) in the intracellular. R07763 (EC 1.1.1.100), encoded by BALAC2494_00812.
- H2O + (2E)-Octadecenoyl-[acp] <=> 3-Hydroxyoctadecanoyl-[acp] in the intracellular. R07764 (EC 4.2.1.134), encoded by BALAC2494_00812.
- H(+) + NADH(2-) + (2E)-Octadecenoyl-[acp] <=> Octadecanoyl-[acyl-carrier protein] + NAD(+) in the intracellular. R07765 (EC 1.3.1.93), encoded by BALAC2494_00812.
- H2O + stearoyl-CoA(4-) <=> H(+) + CoA + stearate in the intracellular. Stearoyl-CoA hydrolase (EC 3.1.2.2, 3.1.2.20), encoded by BALAC2494_00622.
- H2O + oleoyl-CoA(4-) <=> H(+) + CoA + oleate in the intracellular. Oleoyl-CoA hydrolase (EC 3.1.2.-, 3.1.2.2, 3.1.2.20), encoded by BALAC2494_00622.
- H2O + palmitoyl-CoA <=> H(+) + palmitate + CoA in the intracellular. Palmitoyl-CoA hydrolase (EC 3.1.2.2, 3.1.2.22), encoded by BALAC2494_00622 or BALAC2494_00113 or BALAC2494_00360 or BALAC2494_00452 or BALAC2494_01331.

Subsystem: Biosynthesis of unsaturated fatty acids